Organism: Bos taurus
Category: Metabolite Pathway / Metabolic
Propagated by homology from SMP0021200

Summary
A triglyceride (TG, triacylglycerol, TAG, or triacylglyceride) is an ester derived from glycerol and three fatty acids. Triglycerides are the main constituents of body fat in humans and other animals, as well as vegetable fat. They are also present in the blood to enable the bidirectional transference of adipose fat and blood glucose from the liver, and are a major component of human skin oils. (Wikipedia) De novo biosynthesis of triglycerides is also known as the phosphatidic acid pathway, and it is mainly associated with the liver and adipose tissue. All membrane-localized enzymes are coloured dark green in the image. First, dihydroxyacetone phosphate (or glycerone phosphate) from glycolysis is used by the cytosolic enzyme glycerol-3-phosphate dehydrogenase [NAD(+)] to synthesize sn-glycerol 3-phosphate. Second, the mitochondrial outer membrane enzyme glycerol-3-phosphate acyltransferase esterifies an acyl-group to the sn-1 position of sn-glycerol 3-phosphate to form 1-acyl-sn-glycerol 3-phosphate (lysophosphatidic acid or LPA). The next three steps are localized to the endoplasmic reticulum membrane. The enzyme 1-acyl-sn-glycerol-3-phosphate acyltransferase converts LPA into phosphatidic acid (1,2-diacyl-sn-glycerol 3-phosphate) by esterifying an acyl-group to the sn-2 position of the glycerol backbone. Next, magnesium-dependent phosphatidate phosphatase catalyzes the conversion of phosphatidic acid into diacylglycerol. Last, the enzyme diacylglycerol O-acyltransferase synthesizes triacylglycerol from diacylglycerol and a fatty acyl-CoA.

Reactions among these elements
1. Dihydroxyacetone phosphate + NADH => Glycerol 3-phosphate + NAD; enzyme: Glycerol-3-phosphate dehydrogenase [NAD(+)], cytoplasmic (GPD1)
2. Palmitoleyl-CoA + Glycerol 3-phosphate => Coenzyme A + LysoPA(16:1(9Z)/0:0); enzyme: Glycerol-3-phosphate acyltransferase (GNPAT), glycerol-3-phosphate acyltransferase
3. LysoPA(16:1(9Z)/0:0) + Pentadecanoyl-CoA => Coenzyme A + PA(16:1(9Z)/15:0); enzyme: 1-Acyl-sn-glycerol-3-phosphate acyltransferase
4. PA(16:1(9Z)/15:0) + Water => DG(16:1(9Z)/15:0/0:0) + Phosphate; enzyme: Phosphatidate phosphatase
5. DG(16:1(9Z)/15:0/0:0) + Erucoyl-CoA => TG(16:1(9Z)/15:0/22:1(13Z)) + Coenzyme A; enzyme: Diacylglycerol O-acyltransferase

Proteins
Glycerol-3-phosphate dehydrogenase [NAD(+)], cytoplasmic (GPD1, Q5EA88)

Metabolites
Coenzyme A; DG(16:1(9Z)/15:0/0:0); Dihydroxyacetone phosphate; Erucoyl-CoA; Glycerol 3-phosphate; Hydrogen Ion; LysoPA(16:1(9Z)/0:0); NAD; NADH; PA(16:1(9Z)/15:0); Palmitoleyl-CoA; Pentadecanoyl-CoA; Phosphate; TG(16:1(9Z)/15:0/22:1(13Z)); Water

References
PMID 16305752, PMID 16276094, PMID 11860120, PMID 19393038, PMID 11827942, PMID 12077321

Pathway: De Novo Triacylglycerol Biosynthesis TG(16:1(9Z)/15:0/22:1(13Z)) (SMP0154438)